diethylphosphate degradation in an organism or community that the file does not name
Subsystem of BA (cumbof/muODE), a genome-scale metabolic model of an organism or community that the file does not name. It holds 5 reactions and 2 genes.

1. Glycerone phosphate phosphohydrolase (alkaline optimum), EC 3.1.3.1
   H2O + Glycerone-phosphate => Phosphate + Glycerone  (cytosol)
   Genes: AP009256_1_1597 or AP009256_1_401
   KEGG R01010; MetaNetX MNXR95764

2. thiamin monophosphate phosphohydrolase, EC 3.1.3.1
   H2O + Thiamine phosphate => Phosphate + Thiamin  (cytosol)
   Genes: AP009256_1_1597 or AP009256_1_401
   KEGG R02135; MetaNetX MNXR104823

3. 4-Nitrophenyl phosphate phosphohydrolase, EC 3.1.3.1
   H2O + 4-Nitrophenyl phosphate => Phosphate + PNP  (cytosol)
   Genes: AP009256_1_1597 or AP009256_1_401
   KEGG R03024; MetaNetX MNXR107896

4. 2-Amino-4-hydroxy-6-(erythro-1,2,3-trihydroxypropyl) dihydropteridine triphosphate phosphohydrolase (alkaline optimum), EC 3.1.3.1
   3 H2O + 7,8-Dihydroneopterin 3'-triphosphate => 3 Phosphate + 2 H+ + Dihydroneopterin  (cytosol)
   Genes: AP009256_1_1597 or AP009256_1_401
   MetaNetX MNXR95665

5. alkaline phosphatase, EC 3.1.3.1
   H2O + ethylphosphate => Phosphate + Ethanol  (cytosol)
   Genes: AP009256_1_1597 or AP009256_1_401

Genes: AP009256_1_1597, AP009256_1_401